A KEGG organism pathway
Organism: Azoarcus sp. KH32C (Prokaryotes > Bacteria > Betaproteobacteria > Azoarcus)
The steps and any description are KEGG's general ones. This genome's genes are matched to them by orthology.

[Reaction sequence 1 (genes listed for only part of it)]
(1) Glycine => L-Serine. 5,10-Methylenetetrahydrofolate + Glycine + H2O <=> Tetrahydrofolate + L-Serine (R00945, EC 2.1.2.1). Catalysed by glycine hydroxymethyltransferase: glyA (AZKH_1009), glyA (AZKH_p0186), glyA (AZKH_p0655).
(2) L-Serine => Hydroxypyruvate. Reaction R00588. No gene is listed for this step.
(3) Hydroxypyruvate => D-Glycerate. D-Glycerate + NAD+ <=> Hydroxypyruvate + NADH + H+ (R01388, EC 1.1.1.29). Catalysed by glycerate dehydrogenase: AZKH_p0615.
(4) D-Glycerate => 2-Phospho-D-glycerate. D-Glycerate + ATP <=> 2-Phospho-D-glycerate + ADP (R08572, EC 2.7.1.165). Catalysed by glycerate 2-kinase: ttuD (AZKH_2617), ttuD (AZKH_3396).
(5) 2-Phospho-D-glycerate <=> Phosphoenolpyruvate. 2-Phospho-D-glycerate <=> Phosphoenolpyruvate + H2O (R00658, EC 4.2.1.11). Catalysed by enolase 1/2/3: eno (AZKH_2058), eno (AZKH_2721).
(6) Phosphoenolpyruvate => Oxaloacetate. Orthophosphate + Oxaloacetate <=> H2O + Phosphoenolpyruvate + CO2 (R00345, EC 4.1.1.31). Catalysed by phosphoenolpyruvate carboxylase: ppc (AZKH_0912), AZKH_2722.
(7) Oxaloacetate => (S)-Malate. (S)-Malate + NAD+ <=> Oxaloacetate + NADH + H+ (R00342, EC 1.1.1.37). Catalysed by malate dehydrogenase: mdh (AZKH_1816).
(8) (S)-Malate => L-Malyl-CoA. Reaction R01256. No gene is listed for this step.
(9) L-Malyl-CoA => Glyoxylate. Reaction R00473. No gene is listed for this step.
(10) Glyoxylate => Glycine. Reaction R00588. No gene is listed for this step.

[Reaction sequence 2 (genes listed for only part of it)]
(1) Formaldehyde => Glycerone. Reaction R01440. No gene is listed for this step.
(2) Glycerone => Glycerone phosphate. Reaction R01011. No gene is listed for this step.
(3) Glycerone phosphate <=> D-Fructose 1,6-bisphosphate. D-Fructose 1,6-bisphosphate <=> Glycerone phosphate + D-Glyceraldehyde 3-phosphate (R01068, EC 4.1.2.13). Catalysed by fructose-bisphosphate aldolase, class II: fbaA (AZKH_0970), cbbA (AZKH_p0223).
(4) D-Fructose 1,6-bisphosphate => D-Fructose 6-phosphate. D-Fructose 1,6-bisphosphate + H2O <=> D-Fructose 6-phosphate + Orthophosphate (R00762, EC 3.1.3.11). Catalysed by fructose-1,6-bisphosphatase I / sedoheptulose-1,7-bisphosphatase: fbp (AZKH_p0228); fructose-1,6-bisphosphatase I: fbp (AZKH_0863).

[Further reactions]
- CO2 => Formylmethanofuran. Formylmethanofuran + 2 Oxidized ferredoxin + H2O <=> Methanofuran + 2 Reduced ferredoxin + CO2 + 2 H+ (R03015, EC 1.2.7.12). Catalysed by formylmethanofuran dehydrogenase subunit A: fhcA (AZKH_p0241); formylmethanofuran dehydrogenase subunit B: fhcB (AZKH_p0242); formylmethanofuran dehydrogenase subunit C: fhcC (AZKH_p0239).
- (2R)-3-Sulfolactate => 3-Sulfopyruvate. (2R)-3-Sulfolactate + NAD+ <=> 3-Sulfopyruvate + NADH + H+ (R07136, EC 1.1.1.37). Catalysed by malate dehydrogenase: mdh.
- D-Fructose 6-phosphate => D-Fructose 1,6-bisphosphate. ATP + D-Fructose 6-phosphate <=> ADP + D-Fructose 1,6-bisphosphate (R00756, EC 2.7.1.11). Catalysed by ATP-dependent phosphofructokinase / diphosphate-dependent phosphofructokinase: pfkA (AZKH_3242).
- CO2 <=> CO. CO + H2O + 2 Oxidized ferredoxin <=> CO2 + 2 Reduced ferredoxin + 2 H+ (R07157, EC 1.2.7.4). Catalysed by anaerobic carbon-monoxide dehydrogenase iron sulfur subunit: iron-sulfur cluster-binding protein (AZKH_1615).
- Methanol => Formaldehyde. Methanol + 2 Ferricytochrome cL <=> Formaldehyde + 2 Ferrocytochrome cL + 2 H+ (R01146, EC 1.1.2.10). Catalysed by lanthanide-dependent methanol dehydrogenase: AZKH_p0259.
- L-Serine => 5,10-Methylenetetrahydromethanopterin. L-Serine + 5,6,7,8-Tetrahydromethanopterin <=> 5,10-Methylenetetrahydromethanopterin + Glycine + H2O (R09099, EC 2.1.2.1). Catalysed by glycine hydroxymethyltransferase: glyA.
- Formate => CO2. Formate + NAD+ <=> H+ + CO2 + NADH (R00519, EC 1.17.1.9). Catalysed by formate dehydrogenase major subunit: fdhA (AZKH_0075), fdhA (AZKH_4498), fdhF (AZKH_p0279); formate dehydrogenase iron-sulfur subunit: fdhB (AZKH_0076), AZKH_p0278; formate dehydrogenase subunit delta: fdsD (AZKH_p0281); formate dehydrogenase subunit gamma: fdhC (AZKH_0078), fdhC (AZKH_p0277); formate dehydrogenase beta subunit: fdhB (AZKH_4499).
- Formylmethanofuran => Formate. Formylmethanofuran + H2O <=> Formate + Methanofuran (R08060, EC 1.2.7.12). Catalysed by formylmethanofuran dehydrogenase subunit A: fhcA; formylmethanofuran dehydrogenase subunit B: fhcB; formylmethanofuran dehydrogenase subunit C: fhcC.
- Methylamine => Formaldehyde. Methylamine + H2O + 2 Amicyanin <=> Formaldehyde + Ammonia + 2 Reduced amicyanin + 2 H+ (R00606, EC 1.4.9.1). Catalysed by quinohemoprotein amine dehydrogenase: qhpA (AZKH_3023).
- Formaldehyde => Formate. Formaldehyde + NAD+ + H2O <=> Formate + NADH + H+ (R00604, EC 1.2.1.46). Catalysed by glutathione-independent formaldehyde dehydrogenase: fdhA (AZKH_p0512).
- Dimethylamine => Methylamine. Dimethylamine + H2O + Electron-transferring flavoprotein <=> Methylamine + Formaldehyde + Reduced electron-transferring flavoprotein (R01588, EC 1.5.8.1). Catalysed by dimethylamine/trimethylamine dehydrogenase: AZKH_p0217.
- Trimethylamine => Dimethylamine. Trimethylamine + H2O + Electron-transferring flavoprotein <=> Dimethylamine + Formaldehyde + Reduced electron-transferring flavoprotein (R02511, EC 1.5.8.2). Catalysed by dimethylamine/trimethylamine dehydrogenase: AZKH_p0217.

Name of this pathway: Methane metabolism - Azoarcus sp. KH32C
KEGG pathway aza00680
Class: Metabolism > Energy metabolism

[Modules complete in this genome]
- Serine biosynthesis, glycerate-3P => serine (M00020)
